One subsystem of EMBL GEMs Kingella oralis ATCC 51147, a genome-scale metabolic model of Kingella oralis ATCC 51147: 3 reactions and 1 gene.
The model file names no subsystems; reactions are grouped by the subsystem or pathway that their identifiers have in BiGG, VMH, KEGG or MetaCyc, so a group may be only a fragment of its pathway.

1. Dihydroneopterin aldolase
   Dihydroneopterin => Glycolaldehyde + 2 Amino 4 hydroxy 6 hydroxymethyl 7 8 dihydropteridine  (cytosol)

2. Dihydropteroate synthase
   4-Aminobenzoate + 2 Amino 4 hydroxy 6 hydroxymethyl 7 8 dihydropteridine => Dihydropteroate + H2O  (cytosol)
   Genes: folP [WP_003794606_1]

3. PABB, EC 2.6.1.85
   Chorismate + Ammonium => 4-amino-4-deoxychorismate + H2O  (cytosol)

Subsystem: Folate biosynthesis